Sulfur metabolism - Halomonas sp. RT37
KEGG pathway hart00920
Organism: Halomonas sp. RT37
The steps and any description are KEGG's general ones. This genome's genes are matched to them by orthology.
Only part of this genome's gene assignments is listed here.
Class: Metabolism > Energy metabolism

Sulfur is an essential element for life and the metabolism of organic sulfur compounds plays an important role in the global sulfur cycle. Sulfur occurs in various oxidation states ranging from +6 in sulfate to -2 in sulfide (H2S). Sulfate reduction can occur in both an energy consuming assimilatory pathway and an energy producing dissimilatory pathway. The assimilatory pathway, which is found in a wide range of organisms, produces reduced sulfur compounds for the biosynthesis of S-containing amino acids and does not lead to direct excretion of sulfide. In the dissimilatory pathway, which is restricted to obligatory anaerobic bacterial and archaeal lineages, sulfate (or sulfur) is the terminal electron acceptor of the respiratory chain producing large quantities of inorganic sulfide. Both pathways start from the activation of sulfate by reaction with ATP to form adenylyl sulfate (APS). In the assimilatory pathway APS is converted to 3'-phosphoadenylyl sulfate (PAPS) and then reduced to sulfite, and sulfite is further reduced to sulfide by the assimilatory sulfite reductase. In the dissimilatory pathway APS is directly reduced to sulfite, and sulfite is further reduced to sulfide by the dissimilatory sulfite reductase. The capacity for oxidation of sulfur is quite widespread among bacteria and archaea, comprising phototrophs and chemolithoautotrophs. The SOX (sulfur-oxidation) system is a well-known sulfur oxidation pathway and is found in both photosynthetic and non-photosynthetic sulfur-oxidizing bacteria. Green sulfur bacteria and purple sulfur bacteria carry out anoxygenic photosynthesis with reduced sulfur compounds such as sulfide and elemental sulfur, as well as thiosulfate (in some species with the SOX system), as the electron donor for photoautotrophic growth. In some chemolithoautotrophic sulfur oxidizers (such as Thiobacillus denitrificans), it has been suggested that dissimilatory sulfur reduction enzymes operate in the reverse direction, forming a sulfur oxidation pathway from sulfite to APS and then to sulfate.

Reactions
Sulfate <=> Adenylyl sulfate. ATP + Sulfate <=> Diphosphate + Adenylyl sulfate (R00529, EC 2.7.7.4). Catalysed by bifunctional enzyme CysN/CysC: cysN (NFG58_20245); sulfate adenylyltransferase subunit 2: cysD (NFG58_04845), cysD (NFG58_20250).
Adenylyl sulfate => 3'-Phosphoadenylyl sulfate. ATP + Adenylyl sulfate <=> ADP + 3'-Phosphoadenylyl sulfate (R00509, EC 2.7.1.25). Catalysed by bifunctional enzyme CysN/CysC: cysN.
